Path2Models BMID000000140561: Purine metabolism
Organism: Arcobacter nitrofigilis (strain ATCC 33309 / DSM 7299 / LMG 7604 / NCTC 12251 / CI)
72 reactions and 63 genes.
The model assigns no subsystems; reactions are grouped by the KEGG pathway of their KEGG reaction, so a group may be only a fragment of its pathway. Arrows are two-way because the pipeline did not curate directions.

reaction | equation | compartment | EC | gene rule | PMID
MNXR4545_i: ATP:pyruvate 2-O-phosphotransferase | pyruvate + ATP ⇌ H(+) + ADP + phosphoenolpyruvate | intracellular | 2.7.1.40 | Arnit_1035 or Arnit_2766 or Arnit_2748 | -
MNXR59149_i: GTP:pyruvate 2-O-phosphotransferase | H(+) + pyruvate + GTP ⇌ H(+) + GDP(2-) + phosphoenolpyruvate | intracellular | 2.7.1.40 | Arnit_1035 or Arnit_2766 or Arnit_2748 | -
MNXR55888_i: 2'-Deoxyguanosine 5'-diphosphate:oxidized-thioredoxin 2'-oxidoreductase | thioredoxin + GDP(2-) ⇌ thioredoxin disulfide + H2O + dGDP | intracellular | 1.17.4.1 | Arnit_0090 or Arnit_0091 | -
MNXR55214_i: ATP:dGMP phosphotransferase | dGDP + ADP ⇌ ATP + dGMP(2-) | intracellular | 2.7.4.12, 2.7.4.8 | Arnit_0783 | -
MNXR3881_i: 2'-Deoxyguanosine 5'-monophosphate phosphohydrolase | H2O + dGMP(2-) ⇌ 2'-deoxyguanosine + phosphate | intracellular | 3.1.3.2, 3.1.3.31, 3.1.3.5, 3.1.3.6, 3.6.1.11 | Arnit_3039 | -
MNXR3905_i: dGTP triphosphohydrolase | H2O + dGTP(3-) ⇌ H(+) + triphosphate(4-) + 2'-deoxyguanosine | intracellular | 3.1.5.1 | Arnit_1091 | -
MNXR1527_i: ATP:deoxyguanosine 5'-phosphotransferase | H(+) + dGMP(2-) + ADP ⇌ ATP + 2'-deoxyguanosine | intracellular | 2.7.1.113, 2.7.1.74 | Arnit_3039 | -
MNXR3894_i: 2'-Deoxyguanosine 5'-triphosphate diphosphohydrolase | H2O + dGTP(3-) ⇌ H(+) + diphosphate(3-) + dGMP(2-) | intracellular | 3.5.4.25, 3.6.1.-, 3.6.1.19, 3.6.1.23, 3.6.1.55, 3.6.1.56 | Arnit_0821 | -
MNXR55597_i: 5-phosphoribosylamine:diphosphate phospho-alpha-D-ribosyltransferase (glutamate-amidating) | H2O + L-glutamine zwitterion + 5-phosphoribosyl diphosphate ⇌ diphosphate(3-) + 5-phosphonato-D-ribosylaminium(1-) + L-glutamate | intracellular | 2.4.2.14 | Arnit_0451 | -
MNXR32727_i: Xanthosine-5'-phosphate:L-glutamine amido-ligase (AMP-forming) | H2O + 5'-xanthylate(2-) + ATP + L-glutamine zwitterion ⇌ 2 H(+) + diphosphate(3-) + GMP(3-) + AMP + L-glutamate | intracellular | 6.3.4.1, 6.3.5.2 | Arnit_1382 or Arnit_2060 | -
MNXR55855_i: 5'-Phosphoribosylformylglycinamide:L-glutamine amido-ligase (ADP-forming) | H2O + ATP + L-glutamine zwitterion + N(2)-formyl-N(1)-(5-phospho-D-ribosyl)glycinamide(2-) ⇌ H(+) + 2-(Formamido)-N1-(5-prime-phosphoribosyl)acetamidine + ADP + L-glutamate + phosphate | intracellular | 6.3.5.3 | Arnit_0412 or Arnit_0413 or Arnit_2406 | -
MNXR55853_i: 2-(Formamido)-N1-(5-phosphoribosyl)acetamidine cyclo-ligase (ADP-forming) | H(+) + ATP + 2-(Formamido)-N1-(5-prime-phosphoribosyl)acetamidine ⇌ H(+) + 5-amino-1-(5-phosphonato-D-ribosyl)imidazol-3-ium + ADP + phosphate | intracellular | 6.3.3.1 | Arnit_0228 | -
MNXR2788_i: Xanthosine-5'-phosphate:ammonia ligase (AMP-forming) | 2 H(+) + diphosphate(3-) + GMP(3-) + AMP ⇌ NH4(+) + 5'-xanthylate(2-) + ATP | intracellular | 6.3.4.1, 6.3.5.2 | Arnit_1382 or Arnit_2060 | -
MNXR1403_i: Deoxyadenosine aminohydrolase | H(+) + H2O + 2'-deoxyadenosine ⇌ NH4(+) + 2'-deoxyinosine | intracellular | 3.5.4.17, 3.5.4.4 | Arnit_1458 | -
MNXR466_i: Adenosine aminohydrolase | H(+) + H2O + adenosine ⇌ NH4(+) + inosine | intracellular | 3.5.4.4 | Arnit_1458 | -
MNXR3873_i: Inosine 5'-monophosphate phosphohydrolase | inosine + phosphate ⇌ IMP(2-) + H2O | intracellular | 3.1.3.1, 3.1.3.31, 3.1.3.5 | Arnit_3039 | -
MNXR54990_i: IMP:L-aspartate ligase (GDP-forming) | H(+) + IMP(2-) + L-aspartate(1-) + GTP ⇌ 2 H(+) + GDP(2-) + N(6)-(1,2-dicarboxylatoethyl)-AMP(4-) + phosphate | intracellular | 6.3.4.4 | Arnit_0238 | -
MNXR514_i: N6-(1,2-dicarboxyethyl)AMP AMP-lyase (fumarate-forming) | AMP + fumarate(2-) ⇌ N(6)-(1,2-dicarboxylatoethyl)-AMP(4-) | intracellular | 4.3.2.2 | Arnit_0089 | -
MNXR55568_i: ATP:GMP phosphotransferase | H(+) + GMP(3-) + ATP ⇌ GDP(2-) + ADP | intracellular | 2.7.4.8 | Arnit_0783 | -
MNXR59154_i: polyribonucleotide:phosphate guanylyltransferase | A 3'-phosphopolynucleotide + phosphate ⇌ GDP(2-) + A 3'-phosphopolynucleotide | intracellular | 2.7.7.8 | Arnit_1772 | -
MNXR59152_i: polyribonucleotide:phosphate adenylyltransferase | A 3'-phosphopolynucleotide + phosphate ⇌ A 3'-phosphopolynucleotide + ADP | intracellular | 2.7.7.8 | Arnit_1772 | -
MNXR59150_i: ATP:polynucleotide adenylyltransferase | ATP + A 3'-phosphopolynucleotide ⇌ diphosphate(3-) + A 3'-phosphopolynucleotide | intracellular | 2.7.7.19, 2.7.7.48, 2.7.7.6 | Arnit_0919 or Arnit_1428 or Arnit_2616 or Arnit_2617 | -
MNXR59156_i: GTP:RNA guanylyltransferase (DNA-directed) | A 3'-phosphopolynucleotide + GTP ⇌ diphosphate(3-) + A 3'-phosphopolynucleotide | intracellular | 2.7.7.48, 2.7.7.6 | Arnit_0919 or Arnit_1428 or Arnit_2616 or Arnit_2617 | -
MNXR485_i: ATP diphosphate-lyase (cyclizing; 3',5'-cyclic-AMP-forming) | ATP ⇌ diphosphate(3-) + 3',5'-cyclic AMP(1-) | intracellular | 4.6.1.1 | Arnit_2068 | -
MNXR14582_i: Deoxyadenosine 5'-triphosphate:DNA deoxynucleotidyltransferase (DNA-directed) | diphosphate(3-) + DNA ⇌ dATP + DNA | intracellular | 2.7.7.7 | Arnit_0002 or Arnit_0759 or Arnit_1658 or Arnit_1731 or Arnit_2158 or Arnit_2267 or Arnit_2735 or Arnit_2834 or Arnit_3038 | -
MNXR4645_i: 2'-Deoxyadenosine 5'-triphosphate:oxydized-thioredoxin 2'-oxidoreductase | thioredoxin + ATP ⇌ thioredoxin disulfide + H2O + dATP | intracellular | 1.17.4.2 | Arnit_1667 | -
MNXR55765_i: ATP:dADP phosphotransferase | ATP + dADP ⇌ dATP + ADP | intracellular | 2.7.4.6 | Arnit_2748 or Arnit_1035 or Arnit_2766 | -
MNXR59224_i: dATP:pyruvate 2-O-phosphotransferase | pyruvate + dATP ⇌ H(+) + dADP + phosphoenolpyruvate | intracellular | 2.7.1.40 | Arnit_1035 or Arnit_2766 or Arnit_2748 | -
MNXR55886_i: 2'-Deoxyadenosine 5'-diphosphate:oxidized-thioredoxin 2'-oxidoreductase | thioredoxin + ADP ⇌ thioredoxin disulfide + H2O + dADP | intracellular | 1.17.4.1 | Arnit_0090 or Arnit_0091 | -
MNXR55198_i: ATP:dAMP phosphotransferase | dADP + ADP ⇌ ATP + dAMP | intracellular | 2.7.4.11, 2.7.4.3 | Arnit_1132 or Arnit_1133 | -
MNXR3879_i: 2'-Deoxyadenosine 5'-monophosphate phosphohydrolase | H2O + dAMP ⇌ 2'-deoxyadenosine + phosphate | intracellular | 3.1.3.5 | Arnit_3039 | -
MNXR1405_i: ATP:deoxyadenosine 5'-phosphotransferase | H(+) + dAMP + ADP ⇌ ATP + 2'-deoxyadenosine | intracellular | 2.7.1.74, 2.7.1.76 | Arnit_3039 | -
MNXR4647_i: 2'-Deoxyguanosine 5'-triphosphate:oxydized-thioredoxin 2'-oxidoreductase | thioredoxin + GTP ⇌ thioredoxin disulfide + H2O + dGTP(3-) | intracellular | 1.17.4.2 | Arnit_1667 | -
MNXR55762_i: ATP:dGDP phosphotransferase | H(+) + ATP + dGDP ⇌ dGTP(3-) + ADP | intracellular | 2.7.4.6 | Arnit_2748 or Arnit_1035 or Arnit_2766 | -
MNXR14583_i: Deoxyguanosine 5'-triphosphate:DNA deoxynucleotidyltransferase (DNA-directed) | diphosphate(3-) + DNA ⇌ dGTP(3-) + DNA | intracellular | 2.7.7.7 | Arnit_0002 or Arnit_0759 or Arnit_1658 or Arnit_1731 or Arnit_2158 or Arnit_2267 or Arnit_2735 or Arnit_2834 or Arnit_3038 | -
MNXR59293_i: dGTP:pyruvate 2-O-phosphotransferase | pyruvate + dGTP(3-) ⇌ H(+) + dGDP + phosphoenolpyruvate | intracellular | 2.7.1.40 | Arnit_1035 or Arnit_2766 or Arnit_2748 | -
MNXR54984_i: AMP:diphosphate phospho-D-ribosyltransferase | adenine + 5-phosphoribosyl diphosphate ⇌ diphosphate(3-) + AMP | intracellular | 2.4.2.7, 2.4.2.8 | Arnit_0941 | -
MNXR4764_i: ATP:sulfate adenylyltransferase | H(+) + ATP + sulfate ⇌ diphosphate(3-) + adenosine 5'-phosphosulfate | intracellular | 2.7.7.4 | Arnit_2933 or Arnit_3090 or Arnit_3091 | -
MNXR513_i: ATP:adenylylsulfate 3'-phosphotransferase | H(+) + 3'-phosphoadenosine-5'-phosphosulfate + ADP ⇌ adenosine 5'-phosphosulfate + ATP | intracellular | 2.7.1.25 | Arnit_2077 or Arnit_0933 or Arnit_2935 | -
MNXR3904_i: Inosine 5'-triphosphate pyrophosphohydrolase | H2O + ITP(3-) ⇌ H(+) + diphosphate(3-) + IMP(2-) | intracellular | 3.6.1.-, 3.6.1.19, 3.6.1.8 | Arnit_0821 | -
MNXR3100_i: IMP:NAD+ oxidoreductase | H(+) + NADH(2-) + 5'-xanthylate(2-) ⇌ IMP(2-) + H2O + NAD(+) | intracellular | 1.1.1.205 | Arnit_1431 | -
MNXR3099_i: IMP 1,2-hydrolase (decyclizing) | IMP(2-) + H2O ⇌ 5-formamido-1-(5-phospho-D-ribosyl)imidazole-4-carboxamide(2-) | intracellular | 2.1.2.3, 3.5.4.10 | Arnit_2402 | -
MNXR588_i: 10-Formyltetrahydrofolate:5'-phosphoribosyl-5-amino-4-imidazolecarboxamide formyltransferase | 10-formyltetrahydrofolate(2-) + 5-amino-1-(5-phospho-D-ribosyl)imidazole-4-carboxamide(2-) ⇌ 5-formamido-1-(5-phospho-D-ribosyl)imidazole-4-carboxamide(2-) + (6S)-5,6,7,8-tetrahydrofolate | intracellular | 2.1.2.3 | Arnit_2402 or Arnit_0223 or Arnit_1014 or Arnit_3148 | -
MNXR589_i: 5-formaminoimidazole-4-carboxamide-1-beta-D-ribofuranosyl 5'-monophosphate synthetase | ATP + 5-amino-1-(5-phospho-D-ribosyl)imidazole-4-carboxamide(2-) + formate ⇌ 5-formamido-1-(5-phospho-D-ribosyl)imidazole-4-carboxamide(2-) + ADP + phosphate | intracellular | 6.3.4.- | Arnit_2402 | -
MNXR2551_i: 10-Formyltetrahydrofolate:5'-phosphoribosylglycinamide formyltransferase | H(+) + N(2)-formyl-N(1)-(5-phospho-D-ribosyl)glycinamide(2-) + (6S)-5,6,7,8-tetrahydrofolate ⇌ 10-formyltetrahydrofolate(2-) + N(1)-(5-phospho-D-ribosyl)glycinamide(1-) | intracellular | 2.1.2.2 | Arnit_0223 or Arnit_3148 or Arnit_1014 or Arnit_2402 | -
MNXR4421_i: 5-Phospho-D-ribosylamine:glycine ligase (ADP-forming) | H(+) + N(1)-(5-phospho-D-ribosyl)glycinamide(1-) + ADP + phosphate ⇌ glycine + ATP + 5-phosphonato-D-ribosylaminium(1-) | intracellular | 6.3.4.13 | Arnit_1776 | -
MNXR3897_i: GTP diphosphohydrolase (diphosphate-forming) | H2O + GTP ⇌ H(+) + diphosphate(3-) + GMP(3-) | intracellular | 3.5.4.25, 3.6.1.19, 3.6.1.55, 3.6.1.8, 3.6.1.9 | Arnit_0821 | -
MNXR3882_i: Guanosine 5'-monophosphate phosphohydrolase | guanosine + phosphate ⇌ GMP(3-) + H2O | intracellular | 3.1.3.1, 3.1.3.2, 3.1.3.25, 3.1.3.31, 3.1.3.5, 3.1.3.6, 3.6.1.11 | Arnit_3039 | -
MNXR55611_i: GMP:diphosphate 5-phospho-alpha-D-ribosyltransferase | guanine + 5-phosphoribosyl diphosphate ⇌ diphosphate(3-) + GMP(3-) | intracellular | 2.4.2.22, 2.4.2.7, 2.4.2.8 | Arnit_2177 or Arnit_0941 | -
MNXR3896_i: XTP pyrophosphohydrolase | H(+) + diphosphate(3-) + 5'-xanthylate(2-) ⇌ XTP(3-) + H2O | intracellular | 3.6.1.-, 3.6.1.19 | Arnit_0821 | -
MNXR56050_i: XMP:pyrophosphate phosphoribosyltransferase | 9H-xanthine + 5-phosphoribosyl diphosphate ⇌ diphosphate(3-) + 5'-xanthylate(2-) | intracellular | 2.4.2.22, 2.4.2.8 | Arnit_2177 | -
MNXR55792_i: 2'-Deoxyinosine-5'-triphosphate pyrophosphohydrolase | dITP + H2O ⇌ H(+) + diphosphate(3-) + dIMP | intracellular | 3.6.1.-, 3.6.1.19 | Arnit_0821 | -
MNXR2843_i: GTP diphosphate-lyase (cyclizing; 3',5'-cyclic-GMP-forming) | diphosphate(3-) + 3',5'-cyclic GMP(1-) ⇌ GTP | intracellular | 4.6.1.1, 4.6.1.2 | Arnit_2068 | -
MNXR54985_i: 1-(5'-Phosphoribosyl)-5-amino-4-imidazolecarboxamide:pyrophosphate phosphoribosyltransferase | 5-phosphoribosyl diphosphate + 5-amino-4-imidazolecarboxyamide ⇌ diphosphate(3-) + 5-amino-1-(5-phospho-D-ribosyl)imidazole-4-carboxamide(2-) | intracellular | 2.4.2.7 | Arnit_0941 | -
MNXR515_i: 1-(5'-Phosphoribosyl)-5-amino-4-(N-succinocarboxamide)-imidazole AMP-lyase | (2S)-2-[5-amino-1-(5-O-phosphonato-beta-D-ribosyl)imidazole-4-carboxamido]succinate ⇌ 5-amino-1-(5-phospho-D-ribosyl)imidazole-4-carboxamide(2-) + fumarate(2-) | intracellular | 4.3.2.2 | Arnit_0089 | -
MNXR3872_i: Xanthosine 5'-phosphate phosphohydrolase | H2O + 5'-xanthylate(2-) ⇌ xanthosine + phosphate | intracellular | 3.1.3.5 | Arnit_3039 | -
MNXR55757_i: ATP:GDP phosphotransferase | H(+) + GTP + ADP ⇌ ATP + GDP(2-) | intracellular | 2.7.4.6, 2.7.4.8 | Arnit_2748 or Arnit_1035 or Arnit_2766 | -
MNXR5297_i: Urea amidohydrolase | 2 H(+) + urea + H2O ⇌ CO(2) + 2 NH4(+) | intracellular | 3.5.1.5 | Arnit_1070 or Arnit_1071 | -
MNXR5248_i: (S)-ureidoglycolate amidohydrolase (decarboxylating) | 2 H(+) + H2O + (-)-ureidoglycolate ⇌ CO(2) + 2 NH4(+) + glyoxylate | intracellular | 3.5.3.19 | Arnit_1069 | -
MNXR55861_i: ATP:D-ribose-5-phosphate diphosphotransferase | H(+) + AMP + 5-phosphoribosyl diphosphate ⇌ ATP + D-ribose 5-phosphate | intracellular | 2.7.6.1 | Arnit_0746 | -
MNXR55844_i: D-Ribose 1,5-phosphomutase | alpha-D-ribose 1-phosphate(2-) ⇌ D-ribose 5-phosphate | intracellular | 5.4.2.2, 5.4.2.7 | Arnit_0104 or Arnit_0218 | -
MNXR4425_i: 1-(5-Phosphoribosyl)-5-amino-4-carboxyimidazole:L-aspartate ligase (ADP-forming) | H(+) + (2S)-2-[5-amino-1-(5-O-phosphonato-beta-D-ribosyl)imidazole-4-carboxamido]succinate + ADP + phosphate ⇌ ATP + L-aspartate(1-) + 5-amino-1-(5-phosphonato-D-ribosyl)imidazole-4-carboxylate | intracellular | 6.3.2.6 | Arnit_0411 | -
MNXR591_i: 5-carboxyamino-1-(5-phospho-D-ribosyl)imidazole carboxymutase | 5-amino-1-(5-phosphonato-D-ribosyl)imidazole-4-carboxylate ⇌ 5-carboxylatoamino-1-(5-O-phosphonato-D-ribosyl)imidazole(3-) | intracellular | 5.4.99.18 | Arnit_2518 | -
MNXR883_i: ATP:ADP phosphatransferase | ATP + ADP ⇌ ATP + ADP | intracellular | 2.4.2.12, 2.7.4.6, 3.6.4.10 | Arnit_2748 or Arnit_1035 or Arnit_2766 | -
MNXR479_i: ATP:AMP phosphotransferase | AMP + ATP ⇌ 2 ADP | intracellular | 2.7.4.3 | Arnit_1132 or Arnit_1133 | -
MNXR55766_i: ATP:IDP phosphotransferase | H(+) + ATP + IDP ⇌ ITP(3-) + ADP | intracellular | 2.7.4.6 | Arnit_2748 | -
MNXR665_i: Allantoate amidinohydrolase | H2O + allantoate ⇌ urea + (-)-ureidoglycolate | intracellular | 3.5.3.4 | Arnit_1068 | -
MNXR55609_i: guanosine 3'-diphosphate 5'-triphosphate 5'-phosphohydrolase | 2 H(+) + guanosine 3',5'-bis(diphosphate) + phosphate ⇌ H(+) + guanosine 3'-diphosphate 5'-triphosphate + H2O | intracellular | 3.6.1.11, 3.6.1.40 | Arnit_1786 or Arnit_2253 | -
MNXR55610_i: ATP:GTP 3'-diphosphotransferase | H(+) + AMP + guanosine 3'-diphosphate 5'-triphosphate ⇌ ATP + GTP | intracellular | 2.7.6.5 | Arnit_0918 | -
MNXR55758_i: ATP:dIDP phosphotransferase | dIDP + ATP ⇌ dITP + ADP | intracellular | 2.7.4.6 | Arnit_2748 | -
MNXR486_i: ATP:adenosine 5'-phosphotransferase | H(+) + AMP + ADP ⇌ adenosine + ATP | intracellular | 2.7.1.20, 2.7.1.74 | Arnit_3039 | -
MNXR3880_i: Adenosine 5'-monophosphate phosphohydrolase | adenosine + phosphate ⇌ AMP + H2O | intracellular | 3.1.3.1, 3.1.3.2, 3.1.3.31, 3.1.3.5, 3.1.3.6, 3.6.1.11, 3.6.1.5, 3.6.1.9 | Arnit_3039 | -